One subsystem of AGORA2 Acinetobacter baumannii NIPH 70, a genome-scale metabolic model of Acinetobacter baumannii NIPH 70, version 2.01: 4 reactions and 2 genes.

reaction | equation | compartment | EC | gene rule | PMID
salicylate,NADH:oxygen oxidoreductase | 4-Hydroxymethylsalicylate + 2 H+ + NADH + O2 → 4-Hydroxymethylcatechol + CO2 + H2O + NAD+ | cytosol | 1.14.13.1 | F915_RS06490 | -
salicylate,NADH:oxygen oxidoreductase | 2 H+ + m-Cresotic acid + NADH + O2 → 4-Methylcatechol + CO2 + H2O + NAD+ | cytosol | 1.14.13.1 | F915_RS06490 | -
Acetyl-CoA:acetoacetyl-CoA transferase, alpha subunit (EC 2.8.3.8) | Naphthyl-2-methyl-succinic acid + Succinyl-CoA ⇌ Naphthyl-2-methyl-succinyl-CoA + Succinate | cytosol | 2.8.3.- | unknown gene and F915_RS14700 | -
salicylate,NADH:oxygen oxidoreductase | 3-Methylsalicylate + 2 H+ + NADH + O2 → 3-Methylcatechol + CO2 + H2O + NAD+ | cytosol | 1.14.13.1 | F915_RS06490 | -

Subsystem: Naphthalene degradation